A KEGG organism pathway
Organism: Alcanivorax sp. NBRC 101098 (Prokaryotes > Bacteria > other Gammaproteobacteria > Alcanivorax)
Projected from a reference pathway through KEGG orthologs, so not all of it need apply to this organism.

Genes:
AS19_10930: transcription-repair coupling factor [K03723; EC 5.6.2.4]
AS19_04420: excinuclease ABC subunit A [K03701]
AS19_10070: excinuclease ABC subunit B [K03702]
AS19_13770: excinuclease ABC subunit C [K03703]
AS19_27480: DNA-dependent helicase II [K03657; EC 5.6.2.4]
AS19_27170: DNA polymerase I [K02335; EC 2.7.7.7]
AS19_10110: NAD-dependent DNA ligase LigA [K01972; EC 6.5.1.2]

Name of this pathway: Nucleotide excision repair - Alcanivorax sp. NBRC 101098
KEGG pathway aln03420
Class: Genetic Information Processing > Replication and repair

Nucleotide excision repair (NER) is a mechanism to recognize and repair bulky DNA damage caused by compounds, environmental carcinogens, and exposure to UV-light. In humans hereditary defects in the NER pathway are linked to at least three diseases: xeroderma pigmentosum (XP), Cockayne syndrome (CS), and trichothiodystrophy (TTD). The repair of damaged DNA involves at least 30 polypeptides within two different sub-pathways of NER known as transcription-coupled repair (TCR-NER) and global genome repair (GGR-NER). TCR refers to the expedited repair of lesions located in the actively transcribed strand of genes by RNA polymerase II (RNAP II). In GGR-NER the first step of damage recognition involves XPC-hHR23B complex together with XPE complex (in prokaryotes, uvrAB complex). The following steps of GGR-NER and TCR-NER are similar.
